One subsystem of AGORA2 Capnocytophaga sp oral taxon 326 str F0382, a genome-scale metabolic model of Capnocytophaga sp oral taxon 326 str F0382, version 2.01: 6 reactions and 1 gene.

1. Cobinamide adenyltransferase, EC 2.5.1.17
   ATP + Cobinamide + proton <=> Adenosyl cobinamide + triphosphate(5-)  (cytosol)
   MetaNetX MNXR81868

2. Adenosyl cobinamide kinase (GTP), EC 2.7.1.156
   Adenosyl cobinamide + GTP => Adenosyl cobinamide phosphate + GDP + proton  (cytosol)
   MetaNetX MNXR85460

3. Adenosyl cobinamide phosphate guanyltransferase, EC 2.7.1.156
   Adenosyl cobinamide phosphate + GTP + proton => Adenosine-GDP-cobinamide + Diphosphate  (cytosol)
   MetaNetX MNXR356

4. Adenosylcobalamin 5-phosphate synthase, EC 3.1.3.73
   Adenosine-GDP-cobinamide + N1-(alpha-D-ribosyl)-5,6-dimethylbenzimidazole => Adenosylcobalamin + GMP + proton  (cytosol)
   MetaNetX MNXR81563

5. Oxygen Independent coproporphyrinogen-III oxidase, EC 1.3.99.22
   2 S-Adenosyl-L-methionine + Coproporphyrinogen III => 2 Carbon dioxide + 2 5-Deoxyadenosine + 2 L-methionine + Protoporphyrinogen IX  (cytosol)
   Genes: HMPREF9073_RS00980
   MetaNetX MNXR1273

6. alpha-ribazole 5-phosphate phosphatase, EC 3.1.3.-
   N1-(5-Phospho-alpha-D-ribosyl)-5,6-dimethylbenzimidazole + Water => hydrogenphosphate + N1-(alpha-D-ribosyl)-5,6-dimethylbenzimidazole  (cytosol)
   MetaNetX MNXR4671

Subsystem: Vitamin B12 metabolism